Biosynthesis of ansamycins in Desulfitobacterium hafniense (strain DCB-2 / DSM 10664)
Subsystem of Path2Models BMID000000141034, a genome-scale metabolic model of Desulfitobacterium hafniense (strain DCB-2 / DSM 10664). It holds 1 reaction and 2 genes.
The model assigns no subsystems; reactions are grouped by the KEGG pathway of their KEGG reaction, so a group may be only a fragment of its pathway. Arrows are two-way because the pipeline did not curate directions.

1. sedoheptulose-7-phosphate:D-glyceraldehyde-3-phosphate glycolaldehydetransferase, EC 2.2.1.-, 2.2.1.1
   sedoheptulose 7-phosphate(2-) + 1-deoxy-1-imino-D-erythrose 4-phosphate <=> 3-amino-3-deoxy-D-fructose 6-phosphate + D-ribose 5-phosphate  (intracellular)
   Genes: Dhaf_4744 or Dhaf_4745
   KEGG R06590

Genes: Dhaf_4744, Dhaf_4745